proline synthesis in Arabidopsis thaliana
Subsystem of ArabidopsisCoreModel (pwendering/ArabidopsisCoreModel), a genome-scale metabolic model of Arabidopsis thaliana. It holds 13 reactions and 7 genes.

- H+ + H2O + L-Arginine => L-Ornithine + Urea in the mitochondrion. Arginase_m (EC 3.5.3.1), encoded by ARGAH1 or ARGAH2.
- 2-Oxoglutarate + L-Ornithine <=> L-Glutamate + Glutamate 5-semialdehyde in the mitochondrion. Orn aminotransferase (EC 2.6.1.13), encoded by DELTA-OAT.
- Glutamate 5-semialdehyde => H+ + H2O + 1-Pyrroline-5-carboxylate in the mitochondrion. spontaneous, no gene assigned.
- ATP + L-Glutamate => ADP + Glutamate 5-phosphate in the mitochondrion. Glu kinase (EC 2.7.2.11), encoded by P5CS1 or P5CS2.
- H+ + NADPH + Glutamate 5-phosphate => Orthophosphate + NADP+ + Glutamate 5-semialdehyde in the mitochondrion. GluSeA dehydrogenase (EC 1.2.1.41), encoded by P5CS2 or P5CS1.
- H+ + H2O + Urea => CO2 + 2 Ammonia in the mitochondrion. Urease_m (EC 3.5.1.5), encoded by URE.
- ATP + L-Glutamate => ADP + Glutamate 5-phosphate in the cytosol. Glu kinase (EC 2.7.2.11), encoded by P5CS1 or P5CS2.
- NADPH + Glutamate 5-phosphate => Orthophosphate + NADP+ + Glutamate 5-semialdehyde in the cytosol. GluSeA dehydrogenase (EC 1.2.1.41), encoded by P5CS2 or P5CS1.
- Glutamate 5-semialdehyde => H+ + H2O + 1-Pyrroline-5-carboxylate in the cytosol. spontaneous, no gene assigned.
- H+ + NADH + 1-Pyrroline-5-carboxylate => NAD+ + L-Proline in the cytosol. P5C reductase (EC 1.5.1.2), encoded by P5CR.
- ATP + L-Glutamate => ADP + Glutamate 5-phosphate in the chloroplast. Glu kinase (EC 2.7.2.11), encoded by P5CS1 or P5CS2.
- H+ + NADPH + Glutamate 5-phosphate => NADP+ + Orthophosphate + Glutamate 5-semialdehyde in the chloroplast. GluSeA dehydrogenase (EC 1.2.1.41), encoded by P5CS2 or P5CS1.
- Glutamate 5-semialdehyde => H2O + H+ + 1-Pyrroline-5-carboxylate in the chloroplast. spontaneous, no gene assigned.